Fatty acid biosynthesis in Streptococcus ratti
Subsystem of Streptococcus_ratti_FA-1_=_DSM_20564_SEED_model (opencobra/COBRA.papers), a genome-scale metabolic model of Streptococcus ratti. It holds 18 reactions and 5 genes.
The model file names no subsystems; reactions are grouped by the subsystem or pathway that their identifiers have in BiGG, VMH, KEGG or MetaCyc, so a group may be only a fragment of its pathway.

- CoA + H+ + hexadecanoyl-acp ⇌ Palmitoyl-CoA + ACP in the cytosol_0. Acyl carrier protein acetyltransferase, encoded by SRA_RS01990.
- H+ + Malonyl-CoA + ACP ⇌ CoA + Malonyl-acyl-carrierprotein- in the cytosol_0. Malonyl CoA acyl carrier protein S malonyltransferase (EC 2.3.1.39, 2.3.1.85, 2.3.1.86), encoded by SRA_RS01990.
- Butyryl-ACP + Malonyl-acyl-carrierprotein- → CO2 + 3-Oxohexanoyl-[acp] + ACP in the cytosol_0. butyryl acyl carrier protein malonyl acyl carrier protein C acyltransferase decarboxylating (EC 2.3.1.179, 2.3.1.180, 2.3.1.41), encoded by SRA_RS01975 and SRA_RS02000.
- NADP + D-3-Hydroxyhexanoyl-[acp] ⇌ NADPH + 3-Oxohexanoyl-[acp] in the cytosol_0. (3R)-3-Hydroxyhexanoyl-[acyl-carrier-protein]:NADP+ oxidoreductase (EC 1.1.1.100, 2.3.1.85, 2.3.1.86), encoded by SRA_RS01995.
- Acetyl-CoA + ACP ⇌ CoA + Acetyl-ACP in the cytosol_0. acetyl-CoA:[acyl-carrier-protein] S-acetyltransferase (EC 2.3.1.179, 2.3.1.180, 2.3.1.38), encoded by SRA_RS02000 and SRA_RS01975.
- Malonyl-acyl-carrierprotein- + Acetyl-ACP → CO2 + Acetoacetyl-ACP + ACP in the cytosol_0. Acyl acyl carrier protein malonyl acyl carrier protein C acyltransferase decarboxylating (EC 2.3.1.179, 2.3.1.180, 2.3.1.41), encoded by SRA_RS02000 and SRA_RS01975.
- NADP + (R)-3-Hydroxybutanoyl-[acyl-carrier protein] ⇌ NADPH + Acetoacetyl-ACP in the cytosol_0. (3R)-3-Hydroxybutanoyl-[acyl-carrier protein]:NADP+ oxidoreductase (EC 1.1.1.100, 2.3.1.85, 2.3.1.86), encoded by SRA_RS01995.
- H+ + Hexanoyl-ACP + Malonyl-acyl-carrierprotein- → CO2 + 3-oxooctanoyl-acp + ACP in the cytosol_0. hexanoyl acyl carrier protein malonyl acyl carrier protein C acyltransferase decarboxylating (EC 2.3.1.179, 2.3.1.180, 2.3.1.41), encoded by SRA_RS01975 and SRA_RS02000.
- NADP + (R)-3-Hydroxyoctanoyl-[acyl-carrier protein] ⇌ NADPH + H+ + 3-oxooctanoyl-acp in the cytosol_0. (3R)-3-Hydroxyoctanoyl-[acyl-carrier-protein]:NADP+ oxidoreductase (EC 1.1.1.100, 2.3.1.85, 2.3.1.86), encoded by SRA_RS01995.
- Decanoyl-ACP + Malonyl-acyl-carrierprotein- → CO2 + 3-oxododecanoyl-acp + ACP in the cytosol_0. Decanoyl acyl carrier protein malonyl acyl carrier protein C acyltransferase decarboxylating (EC 2.3.1.179, 2.3.1.180, 2.3.1.41), encoded by SRA_RS02000 and SRA_RS01975.
- NADP + D-3-Hydroxydodecanoyl-[acp] ⇌ NADPH + 3-oxododecanoyl-acp in the cytosol_0. (3R)-3-Hydroxydodecanoyl-[acyl-carrier-protein]:NADP+ oxidoreductase (EC 1.1.1.100, 2.3.1.85, 2.3.1.86), encoded by SRA_RS01995.
- Dodecanoyl-ACP + Malonyl-acyl-carrierprotein- → CO2 + 3-oxotetradecanoyl-acp + ACP in the cytosol_0. dodecanoyl acyl carrier protein malonyl acyl carrier protein C acyltransferase decarboxylating (EC 2.3.1.179, 2.3.1.180, 2.3.1.41), encoded by SRA_RS02000 and SRA_RS01975.
- NADP + HMA ⇌ NADPH + 3-oxotetradecanoyl-acp in the cytosol_0. 3R 3 Hydroxytetradecanoyl acyl carrier protein NADP plus oxidoreductase (EC 1.1.1.100, 2.3.1.85, 2.3.1.86), encoded by SRA_RS01995.
- Myristoyl-ACP + Malonyl-acyl-carrierprotein- → CO2 + 3-oxohexadecanoyl-acp + ACP in the cytosol_0. Tetradecanoyl acyl carrier protein malonyl acyl carrier protein C acyltransferase decarboxylating (EC 2.3.1.179, 2.3.1.180, 2.3.1.41), encoded by SRA_RS02000 and SRA_RS01975.
- NADP + R-3-hydroxypalmitoyl-acyl-carrierprotein- ⇌ NADPH + 3-oxohexadecanoyl-acp in the cytosol_0. (3R)-3-Hydroxypalmitoyl-[acyl-carrier-protein]:NADP+ oxidoreductase (EC 1.1.1.100, 2.3.1.85, 2.3.1.86), encoded by SRA_RS01995.
- Octanoyl-ACP + Malonyl-acyl-carrierprotein- → CO2 + 3-oxodecanoyl-acp + ACP in the cytosol_0. Octanoyl acyl carrier protein malonyl acyl carrier protein C acyltransferase decarboxylating (EC 2.3.1.179, 2.3.1.180, 2.3.1.41), encoded by SRA_RS01975 and SRA_RS02000.
- NADP + (R)-3-Hydroxydecanoyl-[acyl-carrier protein] ⇌ NADPH + H+ + 3-oxodecanoyl-acp in the cytosol_0. (3R)-3-Hydroxydecanoyl-[acyl-carrier-protein]:NADP+ oxidoreductase (EC 1.1.1.100, 2.3.1.85, 2.3.1.86), encoded by SRA_RS01995.
- ATP + Acetyl-CoA + H2CO3 ⇌ ADP + Phosphate + H+ + Malonyl-CoA in the cytosol_0. Acetyl-CoA:carbon-dioxide ligase (ADP-forming) (EC 6.4.1.2), encoded by SRA_RS04860.